One subsystem of bg11-EX_photon_e478.046-control_2h_30Context_Model (extrevaro/e-merlin), a genome-scale metabolic model of an organism or community that the file does not name: 23 reactions and 2 genes.
The model file names no subsystems; reactions are grouped by the subsystem or pathway that their identifiers have in BiGG, VMH, KEGG or MetaCyc, so a group may be only a fragment of its pathway.

- UDPgalactose + 1,2-Diacyl-sn-glycerol (dihexadecanoyl, n-C16:0) => H+ + 1,2-Diacyl-3-beta-D-galactosyl-sn-glycerol (n-C16) + UDP C9H11N2O12P2 in the cytosol. UDPgalactose 1,2-diacylglycerol 3-beta-D-galactosyltransferase (n-C16 0), encoded by SGL_RS09310.
- UDPgalactose + 1,2-Diacyl-3-beta-D-galactosyl-sn-glycerol (n-C16) => Digalactosyl-diacylglycerol(n-C16) + UDP C9H11N2O12P2 in the cytosol. Digalactosyldiacylglycerol synthase (n-C16 0), encoded by SGL_RS09310.
- UDPgalactose + 1,2-Diacyl-sn-glycerol (dihexadec-9-enoyl, n-C16:1) => H+ + UDP C9H11N2O12P2 + 1,2-Diacyl-3-beta-D-galactosyl-sn-glycerol (n-C16 1) in the cytosol. UDPgalactose 1,2-diacylglycerol 3-beta-D-galactosyltransferase (n-C16 1), encoded by SGL_RS09310.
- UDPgalactose + 1,2-Diacyl-3-beta-D-galactosyl-sn-glycerol (n-C16 1) => Digalactosyl-diacylglycerol(n-C16 1) + UDP C9H11N2O12P2 in the cytosol. Digalactosyldiacylglycerol synthase (n-C16 1), encoded by SGL_RS09310.
- UDPgalactose + 1,2-Diacyl-sn-glycerol (dioctadecanoyl, n-C18:0) => H+ + 1,2-Diacyl-3-beta-D-galactosyl-sn-glycerol (n-C18 0) + UDP C9H11N2O12P2 in the cytosol. UDPgalactose 1,2-diacylglycerol 3-beta-D-galactosyltransferase (n-C18 0), encoded by SGL_RS09310.
- 1,2-Diacyl-3-beta-D-galactosyl-sn-glycerol (n-C18 0) + UDPgalactose => Digalactosyl-diacylglycerol(n-C18 0) + UDP C9H11N2O12P2 in the cytosol. Digalactosyldiacylglycerol synthase (n-C18 0), encoded by SGL_RS09310.
- UDPgalactose + 1,2-Diacyl-sn-glycerol (dioctadec-11-enoyl, n-C18:1) => H+ + 1,2-Diacyl-3-beta-D-galactosyl-sn-glycerol (n-C18 1) + UDP C9H11N2O12P2 in the cytosol. UDPgalactose 1,2-diacylglycerol 3-beta-D-galactosyltransferase (n-C18 1), encoded by SGL_RS09310.
- 1,2-Diacyl-3-beta-D-galactosyl-sn-glycerol (n-C18 1) + UDPgalactose => Digalactosyl-diacylglycerol(n-C18 1) + UDP C9H11N2O12P2 in the cytosol. Digalactosyldiacylglycerol synthase (n-C18 1), encoded by SGL_RS09310.
- H2O + 1,2-dioctadec-9-enoyl-sn-glycerol 3-phosphate => Phosphate + 1,2-Diacyl-sn-glycerol (dioctadec-9-enoyl, n-C18 1) in the cytosol. Phosphatidate phosphatase (n-C18 1), encoded by SGL_RS14980.
- UDPgalactose + 1,2-Diacyl-sn-glycerol (dioctadec-9-enoyl, n-C18 1) => H+ + 1,2-Diacyl-3-beta-D-galactosyl-sn-glycerol (n-C18 1) + UDP C9H11N2O12P2 in the cytosol. UDPgalactose 1,2-diacylglycerol 3-beta-D-galactosyltransferase (n-C18 1), encoded by SGL_RS09310.
- 1,2-Diacyl-3-beta-D-galactosyl-sn-glycerol (n-C18 1) + UDPgalactose => Digalactosyl-diacylglycerol(n-C18 1) + UDP C9H11N2O12P2 in the cytosol. Digalactosyldiacylglycerol synthase (n-C18 1), encoded by SGL_RS09310.
- H2O + 1,2-dioctadec-9-12-dienoyl-sn-glycerol 3-phosphate => Phosphate + 1,2-Diacyl-sn-glycerol (dioctadec-9-12-dienoyl, n-C18 2) in the cytosol. Phosphatidate phosphatase (n-C18 2), encoded by SGL_RS14980.
- UDPgalactose + 1,2-Diacyl-sn-glycerol (dioctadec-9-12-dienoyl, n-C18 2) => H+ + 1,2-Diacyl-3-beta-D-galactosyl-sn-glycerol (n-C18 2) + UDP C9H11N2O12P2 in the cytosol. UDPgalactose 1,2-diacylglycerol 3-beta-D-galactosyltransferase (n-C18 2), encoded by SGL_RS09310.
- 1,2-Diacyl-3-beta-D-galactosyl-sn-glycerol (n-C18 2) + UDPgalactose => Digalactosyl-diacylglycerol(n-C18 2) + UDP C9H11N2O12P2 in the cytosol. Digalactosyldiacylglycerol synthase (n-C18 2), encoded by SGL_RS09310.
- H2O + 1,2-dioctadec-6-9-12-trienoyl-sn-glycerol 3-phosphate => Phosphate + 1,2-Diacyl-sn-glycerol (dioctadec-6-9-12-trienoyl, n-C18 3) in the cytosol. Phosphatidate phosphatase (n-C18 3), encoded by SGL_RS14980.
- UDPgalactose + 1,2-Diacyl-sn-glycerol (dioctadec-6-9-12-trienoyl, n-C18 3) => H+ + 1,2-Diacyl-3-beta-D-galactosyl-sn-glycerol (n-C18 3) + UDP C9H11N2O12P2 in the cytosol. UDPgalactose 1,2-diacylglycerol 3-beta-D-galactosyltransferase (n-C18 3), encoded by SGL_RS09310.
- 1,2-Diacyl-3-beta-D-galactosyl-sn-glycerol (n-C18 3) + UDPgalactose => Digalactosyl-diacylglycerol(n-C18 3) + UDP C9H11N2O12P2 in the cytosol. Digalactosyldiacylglycerol synthase (n-C18 3), encoded by SGL_RS09310.
- H2O + 1,2-dioctadec-9-12-15-trienoyl-sn-glycerol 3-phosphate => Phosphate + 1,2-Diacyl-sn-glycerol (dioctadec-9-12-15-trienoyl, n-C18 3) in the cytosol. Phosphatidate phosphatase (n-C18 3), encoded by SGL_RS14980.
- UDPgalactose + 1,2-Diacyl-sn-glycerol (dioctadec-9-12-15-trienoyl, n-C18 3) => H+ + 1,2-Diacyl-3-beta-D-galactosyl-sn-glycerol (n-C18 3) + UDP C9H11N2O12P2 in the cytosol. UDPgalactose 1,2-diacylglycerol 3-beta-D-galactosyltransferase (n-C18 3), encoded by SGL_RS09310.
- 1,2-Diacyl-3-beta-D-galactosyl-sn-glycerol (n-C18 3) + UDPgalactose => Digalactosyl-diacylglycerol(n-C18 3) + UDP C9H11N2O12P2 in the cytosol. Digalactosyldiacylglycerol synthase (n-C18 3), encoded by SGL_RS09310.
- H2O + 1,2-dioctadec-6-9-12-15-tetraenoyl-sn-glycerol 3-phosphate => Phosphate + 1,2-Diacyl-sn-glycerol (dioctadec-6-9-12-15-tetraenoyl, n-C18 4) in the cytosol. Phosphatidate phosphatase (n-C18 4), encoded by SGL_RS14980.
- UDPgalactose + 1,2-Diacyl-sn-glycerol (dioctadec-6-9-12-15-tetraenoyl, n-C18 4) => H+ + 1,2-Diacyl-3-beta-D-galactosyl-sn-glycerol (n-C18 4) + UDP C9H11N2O12P2 in the cytosol. UDPgalactose 1,2-diacylglycerol 3-beta-D-galactosyltransferase (n-C18 4), encoded by SGL_RS09310.
- 1,2-Diacyl-3-beta-D-galactosyl-sn-glycerol (n-C18 4) + UDPgalactose => Digalactosyl-diacylglycerol(n-C18 4) + UDP C9H11N2O12P2 in the cytosol. Digalactosyldiacylglycerol synthase (n-C18 4), encoded by SGL_RS09310.

Subsystem: Galactolipids metabolism